One subsystem of 315405.0 (lanl/friendlyNets), a genome-scale metabolic model of Streptococcus gallolyticus: 3 reactions and 3 genes.
The model file names no subsystems; reactions are grouped by the subsystem or pathway that their identifiers have in BiGG, VMH, KEGG or MetaCyc, so a group may be only a fragment of its pathway.

reaction | equation | compartment | EC | gene rule | PMID
UDP-N-acetylmuramate:L-alanine ligase (ADP-forming) | UDP-MurNAc + ATP + L-Alanine → UDP-N-acetylmuramoyl-L-alanine + ADP + Phosphate + H+ | cytosol | 6.3.2.8 | QIX73061.1 | -
UDP-N-acetylmuramoyl-L-alanine:D-glutamate ligase(ADP-forming) | D-Glutamate + ATP + UDP-N-acetylmuramoyl-L-alanine → ADP + Phosphate + H+ + UDP-N-acetylmuramoyl-L-alanyl-D-glutamate | cytosol | 6.3.2.9 | QIX74986.1 | -
glutamate racemase | L-Glutamate ⇌ D-Glutamate | cytosol | 5.1.1.3 | QIX74929.1 | -

Subsystem: D-Glutamine and D-glutamate metabolism